AGORA2 Serratia rubidaea NBRC 103169: Glutathione metabolism
Organism: Serratia rubidaea NBRC 103169
8 reactions and 14 genes.

1. (5-Glutamyl)-peptide:amino-acid 5-glutamyltransferase, EC 2.3.2.2
   L-3-Cyanoalanine + L-glutamate + H+ <-> gamma-Glutamyl-beta-cyanoalanine + H2O  (cytosol)
   Genes: SR2_RS15970 or SR2_RS05500 or SR2_RS02825

2. (5-Glutamyl)-peptide:amino-acid 5-glutamyltransferase, EC 2.3.2.2
   L-3-Cyanoalanine + L-glutamate + 2 H+ -> gamma-Glutamyl-3-aminopropiononitrile + CO2 + H2O  (cytosol)
   Genes: SR2_RS02825 or SR2_RS15970 or SR2_RS05500

3. Alanyl Aminopeptidase (Cys-Gly), EC 3.4.11.1, 3.4.11.2, 3.4.11.23, 3.4.13.-, 3.4.13.18
   L-cysteinylglycine + H2O -> L-cysteine + Glycine  (cytosol)
   Genes: (SR2_RS07635 or SR2_RS20025) or SR2_RS12470 or SR2_RS05875 or SR2_RS16270 or SR2_RS06750 or SR2_RS14955 or SR2_RS06750

4. Gamma-Glutamylcysteine Synthetase, EC 6.3.2.2
   ATP + L-cysteine + L-glutamate -> ADP + gamma-L-Glutamyl-L-cysteine + H+ + phosphate  (cytosol)
   Genes: SR2_RS14170

5. Glutathione Synthetase, EC 6.3.2.3
   ATP + gamma-L-Glutamyl-L-cysteine + Glycine -> ADP + Reduced glutathione + H+ + phosphate  (cytosol)
   Genes: SR2_RS17875

6. Glutathione Peroxidase, EC 1.11.1.9
   2 Reduced glutathione + Hydrogen peroxide -> Oxidized glutathione + 2 H2O  (cytosol)
   Genes: SR2_RS04230

7. glutathione disulfide reductase, EC 1.8.1.7
   2 Reduced glutathione + NADP+ <-> Oxidized glutathione + H+ + NADPH  (cytosol)
   Genes: SR2_RS19220

8. Gamma-glutamyltransferase, EC 2.3.2.2
   L-cysteinylglycine + L-glutamate -> Reduced glutathione + H2O  (cytosol)
   Genes: SR2_RS05500 or SR2_RS15970 or SR2_RS02825

Genes: SR2_RS15970, SR2_RS05500, SR2_RS02825, SR2_RS07635, SR2_RS20025, SR2_RS12470, SR2_RS05875, SR2_RS16270, SR2_RS06750, SR2_RS14955, SR2_RS14170, SR2_RS04230, SR2_RS19220, SR2_RS17875